AGORA2 Escherichia coli KTE194: Flavonoid, isoflavonoid, and polyphenol metabolism
Organism: Escherichia coli KTE194
24 reactions and 24 genes.

- S-Adenosyl-L-methionine + zymosterol ⇌ S-Adenosyl-L-homocysteine + Fecosterol + proton in the cytosol. S-Adenosyl-L-methionine:zymosterol C-methyltransferase, encoded by WP_000816232.1 or A13Y_RS07450.
- S-Adenosyl-L-methionine + Cycloartenol ⇌ 24-Methylenecycloartanol + S-Adenosyl-L-homocysteine + proton in the cytosol. S-Adenosyl-L-methionine: Cycloartenol Methyltransferase, encoded by WP_000816232.1 or A13Y_RS07450.
- Protein N6,N6-dimethyl-L-lysine + S-Adenosyl-L-methionine ⇌ Protein N6,N6,N6-trimethyl-L-lysine + S-Adenosyl-L-homocysteine in the cytosol. S-Adenosyl-L-methionine:cytochrome-c-L-lysine N6-methyltransferase, encoded by A13Y_RS10370.
- S-Adenosyl-L-methionine + Calmodulin L-lysine ⇌ S-Adenosyl-L-homocysteine + Calmodulin N6-methyl-L-lysine + proton in the cytosol. S-Adenosyl-L-methionine:calmodulin-L-lysine N6-methyltransferase, encoded by A13Y_RS10370.
- 16-Methoxy-2,3-dihydro-3-hydroxytabersonine + S-Adenosyl-L-methionine ⇌ S-Adenosyl-L-homocysteine + Deacetoxyvindoline + proton in the cytosol. S-adenosyl-L-methionine:16-methoxy-2,3-dihydro-3-hydroxytabersonine N-methyltransferase, encoded by A13Y_RS21065 or WP_000805459.1.
- S-Adenosyl-L-methionine + Apigenin ⇌ Acacetin + S-Adenosyl-L-homocysteine + proton in the cytosol. S-Adenosyl-L-methionine:5,7,4-trihydroxyflavone 4-O-methyltransferase, encoded by A13Y_RS13455 or WP_000098896.1.
- Caffeoyl-CoA + Pelargonidin 3,5-di-beta-D-glucoside ⇌ Coenzyme A + proton + Pelargonidin 3-glucoside 5-caffeoylglucoside in the cytosol. hydroxycinnamoyl-CoA:anthocyanidin 3,5-diglucoside 5-O-glucoside-6-O-hydroxycinnamoyltransferase, encoded by A13Y_RS02425.
- Caffeoyl-CoA + Delphinidin 3,5-diglucoside ⇌ Coenzyme A + Delphinidin 3-glucoside 5-caffoyl-glucoside + proton in the cytosol. hydroxycinnamoyl-CoA:anthocyanidin 3,5-diglucoside 5-O-glucoside-6-O-hydroxycinnamoyltransferase, encoded by A13Y_RS02425.
- 4-coumaroyl-CoA(4-) + Pelargonidin 3,5-di-beta-D-glucoside ⇌ Pelargonidin 3-O-beta-D-glucoside 5-O-(6-coumaroyl-beta-D-glucoside) + Coenzyme A in the cytosol. hydroxycinnamoyl-CoA:anthocyanidin 3,5-diglucoside 5-O-glucoside-6-O-hydroxycinnamoyltransferase, encoded by A13Y_RS02425.
- 4-coumaroyl-CoA(4-) + Delphinidin 3,5-diglucoside ⇌ Delphinidin 3-O-beta-D-glucoside 5-O-(6-coumaroyl-beta-D-glucoside) + Coenzyme A in the cytosol. hydroxycinnamoyl-CoA:anthocyanidin 3,5-diglucoside 5-O-glucoside-6-O-hydroxycinnamoyltransferase, encoded by A13Y_RS02425.
- Caffeoyl-CoA + Cyanin ⇌ Cyanidin 3-glucoside 5-caffeoylglucoside + Coenzyme A + proton in the cytosol. hydroxycinnamoyl-CoA:anthocyanidin 3,5-diglucoside 5-O-glucoside-6-O-hydroxycinnamoyltransferase, encoded by A13Y_RS02425.
- 4-coumaroyl-CoA(4-) + Cyanin ⇌ Cyanidin 3-O-beta-D-glucoside 5-O-(6-coumaroyl-beta-D-glucoside) + Coenzyme A in the cytosol. hydroxycinnamoyl-CoA:anthocyanidin 3,5-diglucoside 5-O-glucoside-6-O-hydroxycinnamoyltransferase, encoded by A13Y_RS02425.
- Kievitone hydrate ⇌ Water + Kievitone in the cytosol. Kievitone-hydrate hydro-lyase, encoded by A13Y_RS14840.
- 4-Methylumbelliferyl acetate + Water ⇌ Acetate + proton + Hymecromone in the cytosol. 4-Methylumbelliferyl-acetate acylhydrolase, encoded by WP_000801820.1 or A13Y_RS19530.
- anthranilate + Malonyl-CoA ⇌ Coenzyme A + N-Malonylanthranilate in the cytosol. Malonyl-CoA:anthranilate N-malonyltransferase, encoded by A13Y_RS20915 or WP_001186656.1.
- Nicotinamide adenine dinucleotide + (R)-Mandelate ⇌ Benzoylformate + proton + Nicotinamide adenine dinucleotide - reduced in the cytosol. (R)-mandelate:NAD+ 2-oxidoreductase, encoded by A13Y_RS04050 or WP_001289178.1 or WP_000799949.1.
- O2 + Quercetin ⇌ 2-Protocatechoylphloroglucinolcarboxylate + carbon monoxide in the cytosol. quercetin:oxygen 2,3-oxidoreductase (decyclizing), encoded by WP_000639817.1.
- Water + Raucaffricine ⇌ D-glucose + Vomilenine in the cytosol. Raucaffricine beta-D-glucohydrolase, encoded by WP_001609222.1 or WP_001608923.1.
- Water + Nicotinamide adenine dinucleotide + (R)-(+)-Citronellal ⇌ Citronellate + 2 proton + Nicotinamide adenine dinucleotide - reduced in the cytosol. (R)-(+)-Citronellal:NAD+ Oxidoreductase, encoded by WP_000799949.1 or A13Y_RS04050 or WP_001289178.1.
- Water + Nicotinamide adenine dinucleotide + (S)-3,7-Dimethyloct-6-enal ⇌ Citronellate + 2 proton + Nicotinamide adenine dinucleotide - reduced in the cytosol. (S)-(-)-Citronellal:NAD+ Oxidoreductase, encoded by WP_000799949.1 or WP_001289178.1 or A13Y_RS04050.
- Nicotinamide adenine dinucleotide phosphate + Thiomorpholine 3-carboxylate ⇌ 3,4-Dehydrothiomorpholine-3-carboxylate + proton + Nicotinamide adenine dinucleotide phosphate - reduced in the cytosol. thiomorpholine-3-carboxylate:NADP+ 5,6-oxidoreductase, encoded by WP_001028095.1 or WP_001179443.1 or A13Y_RS17040.
- Nicotinamide adenine dinucleotide + Thiomorpholine 3-carboxylate ⇌ 3,4-Dehydrothiomorpholine-3-carboxylate + proton + Nicotinamide adenine dinucleotide - reduced in the cytosol. thiomorpholine-3-carboxylate:NAD+ 5,6-oxidoreductase, encoded by WP_001028095.1 or A13Y_RS17040 or WP_001179443.1.
- Violaxanthin ⇌ Neoxanthin in the cytosol. violaxanthin-neoxanthin isomerase (epoxide-opening), encoded by A13Y_RS21765 or A13Y_RS18435.
- 9-cis-Neoxanthin ⇌ 9-cis-Violaxanthin in the cytosol. violaxanthin-neoxanthin isomerase (epoxide-opening), encoded by A13Y_RS18435 or A13Y_RS21765.